A KEGG organism pathway
Organism: Acidipropionibacterium jensenii (Prokaryotes > Bacteria > Actinomycetota > Acidipropionibacterium)
Derived from the reference map by orthology, which does not show that the pathway is active here.
Only part of this genome's gene assignments is listed here. (part 3 of 6)

## Reaction sequence 37
(8) Adenosine-GDP-cobinamide + alpha-Ribazole <=> Cobamide coenzyme. Cobamide coenzyme + GMP <=> Adenosine-GDP-cobinamide + alpha-Ribazole (R05223, EC 2.7.8.26). Catalysed by adenosylcobinamide-GDP ribazoletransferase: C0Z10_00420.

## Reaction sequence 38 (genes listed for only part of it)
(1) GTP <=> 2,5-Diamino-6-(5-phospho-D-ribosylamino)pyrimidin-4(3H)-one. GTP + 4 H2O <=> Formate + 2,5-Diamino-6-(5-phospho-D-ribosylamino)pyrimidin-4(3H)-one + 2 Orthophosphate (R00425, EC 3.5.4.25). Catalysed by 3,4-dihydroxy 2-butanone 4-phosphate synthase / GTP cyclohydrolase II: ribB (C0Z10_03575).
(2) 2,5-Diamino-6-(5-phospho-D-ribosylamino)pyrimidin-4(3H)-one <=> 5-Amino-6-(5'-phosphoribosylamino)uracil. 2,5-Diamino-6-(5-phospho-D-ribosylamino)pyrimidin-4(3H)-one + H2O <=> 5-Amino-6-(5'-phosphoribosylamino)uracil + Ammonia (R03459, EC 3.5.4.26). Catalysed by diaminohydroxyphosphoribosylaminopyrimidine deaminase / 5-amino-6-(5-phosphoribosylamino)uracil reductase: ribD (C0Z10_03565).
(3) 5-Amino-6-(5'-phosphoribosylamino)uracil <=> 5-Amino-6-(5'-phospho-D-ribitylamino)uracil. 5-Amino-6-(5'-phospho-D-ribitylamino)uracil + NADP+ <=> 5-Amino-6-(5'-phosphoribosylamino)uracil + NADPH + H+ (R03458, EC 1.1.1.193). Catalysed by diaminohydroxyphosphoribosylaminopyrimidine deaminase / 5-amino-6-(5-phosphoribosylamino)uracil reductase: ribD.
(4) 5-Amino-6-(5'-phospho-D-ribitylamino)uracil <=> 5-Amino-6-(1-D-ribitylamino)uracil. Reaction R07280.
(5) New starting compound: D-Ribulose 5-phosphate <=> L-3,4-Dihydroxybutan-2-one 4-phosphate. D-Ribulose 5-phosphate <=> L-3,4-Dihydroxybutan-2-one 4-phosphate + Formate (R07281, EC 4.1.99.12). Catalysed by 3,4-dihydroxy 2-butanone 4-phosphate synthase / GTP cyclohydrolase II: ribB.
(6) 5-Amino-6-(1-D-ribitylamino)uracil + L-3,4-Dihydroxybutan-2-one 4-phosphate <=> 6,7-Dimethyl-8-(D-ribityl)lumazine. 5-Amino-6-(1-D-ribitylamino)uracil + L-3,4-Dihydroxybutan-2-one 4-phosphate <=> 6,7-Dimethyl-8-(D-ribityl)lumazine + 2 H2O + Orthophosphate (R04457, EC 2.5.1.78). Catalysed by 6,7-dimethyl-8-ribityllumazine synthase: C0Z10_03580.
(7) 6,7-Dimethyl-8-(D-ribityl)lumazine <=> Riboflavin. 2 6,7-Dimethyl-8-(D-ribityl)lumazine <=> Riboflavin + 5-Amino-6-(1-D-ribitylamino)uracil (R00066, EC 2.5.1.9). Catalysed by riboflavin synthase: C0Z10_03570.
(8) Riboflavin <=> FMN. ATP + Riboflavin <=> ADP + FMN (R00549, EC 2.7.1.26). Catalysed by riboflavin kinase / FMN adenylyltransferase: C0Z10_04730.
(9) FMN <=> FAD. ATP + FMN <=> Diphosphate + FAD (R00161, EC 2.7.7.2). Catalysed by riboflavin kinase / FMN adenylyltransferase: C0Z10_04730.

## Reaction sequence 39
(1) ADP <=> dADP. dADP + Thioredoxin disulfide + H2O <=> Thioredoxin + ADP (R02017, EC 1.17.4.1). Catalysed by ribonucleoside-diphosphate reductase alpha chain: C0Z10_07165.
(2) dADP <=> dATP. ATP + dADP <=> ADP + dATP (R01137, EC 2.7.4.6). Catalysed by nucleoside-diphosphate kinase: C0Z10_08250.
(3) New starting compound: GDP <=> dGDP. dGDP + Thioredoxin disulfide + H2O <=> GDP + Thioredoxin (R02019, EC 1.17.4.1). Catalysed by ribonucleoside-diphosphate reductase alpha chain: C0Z10_07165.
(4) dGDP <=> dGTP. ATP + dGDP <=> ADP + dGTP (R01857, EC 2.7.4.6). Catalysed by nucleoside-diphosphate kinase: C0Z10_08250.
(5) New starting compound: CDP <=> dCDP. dCDP + Thioredoxin disulfide + H2O <=> Thioredoxin + CDP (R02024, EC 1.17.4.1). Catalysed by ribonucleoside-diphosphate reductase alpha chain: C0Z10_07165.
(6) dCDP <=> dCTP. ATP + dCDP <=> ADP + dCTP (R02326, EC 2.7.4.6). Catalysed by nucleoside-diphosphate kinase: C0Z10_08250.
(7) New starting compound: UDP <=> dUDP. dUDP + Thioredoxin disulfide + H2O <=> Thioredoxin + UDP (R02018, EC 1.17.4.1). Catalysed by ribonucleoside-diphosphate reductase alpha chain: C0Z10_07165.
(8) dUDP <=> dUTP. ATP + dUDP <=> ADP + dUTP (R02331, EC 2.7.4.6). Catalysed by nucleoside-diphosphate kinase: C0Z10_08250.

## Reaction sequence 40 (genes listed for only part of it)
(1) L-Glutamyl-tRNA(Glu) <=> (S)-4-Amino-5-oxopentanoate. Reaction R04109 (C0Z10_02085), as in step 2 of reaction sequence 36.
(2) (S)-4-Amino-5-oxopentanoate <=> 5-Aminolevulinate. Reaction R02272 (hemL), as in step 3 of reaction sequence 36.
(3) 5-Aminolevulinate <=> Porphobilinogen. Reaction R00036 (C0Z10_02060), as in step 4 of reaction sequence 36.
(4) Porphobilinogen <=> Hydroxymethylbilane. Reaction R00084 (C0Z10_02070), as in step 5 of reaction sequence 36.
(5) Hydroxymethylbilane <=> Uroporphyrinogen III. Reaction R03165 (C0Z10_02065, C0Z10_02160), as in step 6 of reaction sequence 36.
(6) Uroporphyrinogen III <=> Coproporphyrinogen III. Reaction R03197 (C0Z10_02080), as in step 7 of reaction sequence 36.
(7) Coproporphyrinogen III <=> Coproporphyrin III. Coproporphyrinogen III + 3 Oxygen <=> Coproporphyrin III + 3 Hydrogen peroxide (R04178, EC 1.3.3.15). Catalysed by protoporphyrinogen/coproporphyrinogen III oxidase: C0Z10_02075.
(8) Coproporphyrin III <=> Fe-coproporphyrin III. Fe-coproporphyrin III + 2 H+ <=> Coproporphyrin III + Fe2+ (R11329, EC 4.99.1.9). Catalysed by protoporphyrin/coproporphyrin ferrochelatase: C0Z10_02090, C0Z10_12430.
(9) Fe-coproporphyrin III <=> Heme. Reaction R11522.

## Reaction sequence 41 (genes listed for only part of it)
(1) Uroporphyrinogen III <=> Precorrin 2. Reaction R03194 (cobA, C0Z10_02160), as in step 1 of reaction sequence 34.
(2) Precorrin 2 <=> Precorrin 3A. S-Adenosyl-L-methionine + Precorrin 2 <=> S-Adenosyl-L-homocysteine + Precorrin 3A + H+ (R03948, EC 2.1.1.130). Catalysed by precorrin-2/cobalt-factor-2 C20-methyltransferase: cobI.
(3) Precorrin 3A <=> Precorrin 3B. Reaction R05217.
(4) Precorrin 3B <=> Precorrin 4. S-Adenosyl-L-methionine + Precorrin 3B <=> S-Adenosyl-L-homocysteine + Precorrin 4 (R05180, EC 2.1.1.131). Catalysed by cobalt-precorrin 5A hydrolase / cobalt-factor III methyltransferase / precorrin-3B C17-methyltransferase: C0Z10_10190.
(5) Precorrin 4 <=> Precorrin 5. Reaction R05181.
(6) Precorrin 5 <=> Precorrin 6X. Precorrin 6X + Acetate + S-Adenosyl-L-homocysteine <=> Precorrin 5 + S-Adenosyl-L-methionine + H2O (R05219, EC 2.1.1.152). Catalysed by precorrin-6A synthase: cobF (C0Z10_08390).
(7) Precorrin 6X <=> Precorrin 6Y. Precorrin 6Y + NADP+ <=> Precorrin 6X + NADPH + H+ (R05150, EC 1.3.1.54). Catalysed by precorrin-6A/cobalt-precorrin-6A reductase: C0Z10_00405.
(8) Precorrin 6Y <=> Precorrin 8X. 2 S-Adenosyl-L-methionine + Precorrin 6Y <=> 2 S-Adenosyl-L-homocysteine + Precorrin 8X + CO2 (R05149, EC 2.1.1.132). Catalysed by precorrin-6B C5,15-methyltransferase / cobalt-precorrin-6B C5,C15-methyltransferase: cbiT.
(9) Precorrin 8X <=> Hydrogenobyrinate (R05177, EC 5.4.99.61). Catalysed by precorrin-8X/cobalt-precorrin-8 methylmutase: C0Z10_00360.
(10) Hydrogenobyrinate <=> Hydrogenobyrinate a,c diamide. Hydrogenobyrinate + 2 L-Glutamine + 2 ATP + 2 H2O <=> Hydrogenobyrinate a,c diamide + 2 Orthophosphate + 2 L-Glutamate + 2 ADP (R05224, EC 6.3.5.9). Catalysed by cobyrinic acid a,c-diamide synthase: C0Z10_00395.
(11) Hydrogenobyrinate a,c diamide <=> Cob(II)yrinate a,c diamide. Reaction R05227.

## Reaction sequence 42
(1) L-Glutamine <=> Carbamoyl phosphate. 2 ATP + L-Glutamine + HCO3- + H2O <=> 2 ADP + Orthophosphate + L-Glutamate + Carbamoyl phosphate (R00575, EC 6.3.5.5). Catalysed by carbamoyl-phosphate synthase large subunit: C0Z10_07285; carbamoyl-phosphate synthase small subunit: C0Z10_07290.
(2) Carbamoyl phosphate <=> N-Carbamoyl-L-aspartate. Carbamoyl phosphate + L-Aspartate <=> Orthophosphate + N-Carbamoyl-L-aspartate (R01397, EC 2.1.3.2). Catalysed by aspartate carbamoyltransferase catalytic subunit: C0Z10_00505.
(3) N-Carbamoyl-L-aspartate <=> (S)-Dihydroorotate. (S)-Dihydroorotate + H2O <=> N-Carbamoyl-L-aspartate (R01993, EC 3.5.2.3). Catalysed by dihydroorotase: C0Z10_07295.
(4) (S)-Dihydroorotate <=> Orotate. (S)-Dihydroorotate + Fumarate <=> Orotate + Succinate (R01867, EC 1.3.98.1). Catalysed by dihydroorotate dehydrogenase (fumarate): C0Z10_11770. Alternatively: (S)-Dihydroorotate + NAD+ <=> Orotate + H+ + NADH (R01869, EC 1.3.1.14). Catalysed by dihydroorotate dehydrogenase electron transfer subunit: C0Z10_07280; dihydroorotate dehydrogenase (NAD+) catalytic subunit: C0Z10_07275.
(5) Orotate + 5-Phospho-alpha-D-ribose 1-diphosphate <=> Orotidine 5'-phosphate. Orotidine 5'-phosphate + Diphosphate <=> Orotate + 5-Phospho-alpha-D-ribose 1-diphosphate (R01870, EC 2.4.2.10). Catalysed by orotate phosphoribosyltransferase: C0Z10_07265.
(6) Orotidine 5'-phosphate <=> UMP. Orotidine 5'-phosphate <=> UMP + CO2 (R00965, EC 4.1.1.23). Catalysed by orotidine-5'-phosphate decarboxylase: C0Z10_07270.

## Reaction sequence 43 (genes listed for only part of it)
(1) Chorismate <=> Isochorismate (R01717, EC 5.4.4.2). Catalysed by menaquinone-specific isochorismate synthase: C0Z10_02755, C0Z10_07965.
(2) Isochorismate <=> 2-Succinyl-5-enolpyruvyl-6-hydroxy-3-cyclohexene-1-carboxylate. Isochorismate + 2-Oxoglutarate <=> 2-Succinyl-5-enolpyruvyl-6-hydroxy-3-cyclohexene-1-carboxylate + CO2 (R08165, EC 2.2.1.9). Catalysed by 2-succinyl-5-enolpyruvyl-6-hydroxy-3-cyclohexene-1-carboxylate synthase: menD (C0Z10_07975).
(3) 2-Succinyl-5-enolpyruvyl-6-hydroxy-3-cyclohexene-1-carboxylate <=> (1R,6R)-6-Hydroxy-2-succinylcyclohexa-2,4-diene-1-carboxylate. Reaction R08166.
(4) (1R,6R)-6-Hydroxy-2-succinylcyclohexa-2,4-diene-1-carboxylate <=> 2-Succinylbenzoate. 2-Succinylbenzoate + H2O <=> (1R,6R)-6-Hydroxy-2-succinylcyclohexa-2,4-diene-1-carboxylate (R04031, EC 4.2.1.113). Catalysed by o-succinylbenzoate synthase: C0Z10_07980, menC (C0Z10_10335).
(5) 2-Succinylbenzoate <=> 2-Succinylbenzoyl-CoA. ATP + 2-Succinylbenzoate + CoA <=> AMP + Diphosphate + 2-Succinylbenzoyl-CoA (R04030, EC 6.2.1.26). Catalysed by o-succinylbenzoate---CoA ligase: C0Z10_07960.
(6) 2-Succinylbenzoyl-CoA <=> 1,4-Dihydroxy-2-naphthoyl-CoA. 2-Succinylbenzoyl-CoA <=> 1,4-Dihydroxy-2-naphthoyl-CoA + H2O (R07263, EC 4.1.3.36). Catalysed by naphthoate synthase: C0Z10_07945.
(7) 1,4-Dihydroxy-2-naphthoyl-CoA <=> 1,4-Dihydroxy-2-naphthoate. Reaction R07262.
(8) 1,4-Dihydroxy-2-naphthoate + all-trans-Polyprenyl diphosphate <=> Demethylmenaquinol. all-trans-Polyprenyl diphosphate + 1,4-Dihydroxy-2-naphthoate <=> Demethylmenaquinol + Diphosphate + CO2 (R10757, EC 2.5.1.74). Catalysed by 1,4-dihydroxy-2-naphthoate polyprenyltransferase: C0Z10_02710.
(9) Demethylmenaquinol <=> Menaquinol. Demethylmenaquinol + S-Adenosyl-L-methionine <=> Menaquinol + S-Adenosyl-L-homocysteine (R09736, EC 2.1.1.163). Catalysed by demethylmenaquinone methyltransferase / 2-methoxy-6-polyprenyl-1,4-benzoquinol methylase: C0Z10_02730.

## Reaction sequence 44 (genes listed for only part of it)
(1) Phosphoenolpyruvate + D-Erythrose 4-phosphate <=> 2-Dehydro-3-deoxy-D-arabino-heptonate 7-phosphate. Phosphoenolpyruvate + D-Erythrose 4-phosphate + H2O <=> 2-Dehydro-3-deoxy-D-arabino-heptonate 7-phosphate + Orthophosphate (R01826, EC 2.5.1.54). Catalysed by 3-deoxy-7-phosphoheptulonate synthase: C0Z10_08650.
(2) 2-Dehydro-3-deoxy-D-arabino-heptonate 7-phosphate <=> 3-Dehydroquinate. 2-Dehydro-3-deoxy-D-arabino-heptonate 7-phosphate <=> 3-Dehydroquinate + Orthophosphate (R03083, EC 4.2.3.4). Catalysed by 3-dehydroquinate synthase: C0Z10_06570.
(3) 3-Dehydroquinate <=> 3-Dehydroshikimate. 3-Dehydroquinate <=> 3-Dehydroshikimate + H2O (R03084, EC 4.2.1.10). Catalysed by 3-dehydroquinate dehydratase II: aroQ (C0Z10_03835).
(4) 3-Dehydroshikimate <=> Shikimate. Reaction R02413.
(5) Shikimate <=> Shikimate 3-phosphate. ATP + Shikimate <=> ADP + Shikimate 3-phosphate (R02412, EC 2.7.1.71). Catalysed by shikimate kinase: C0Z10_06575.
(6) Shikimate 3-phosphate <=> 5-O-(1-Carboxyvinyl)-3-phosphoshikimate. Phosphoenolpyruvate + Shikimate 3-phosphate <=> Orthophosphate + 5-O-(1-Carboxyvinyl)-3-phosphoshikimate (R03460, EC 2.5.1.19). Catalysed by 3-phosphoshikimate 1-carboxyvinyltransferase: aroA (C0Z10_05610).
(7) 5-O-(1-Carboxyvinyl)-3-phosphoshikimate <=> Chorismate. 5-O-(1-Carboxyvinyl)-3-phosphoshikimate <=> Chorismate + Orthophosphate (R01714, EC 4.2.3.5). Catalysed by chorismate synthase: C0Z10_06580.

## Reaction sequence 45
(1) Chorismate <=> Anthranilate. Chorismate + Ammonia <=> Anthranilate + Pyruvate + H2O (R00985, EC 4.1.3.27). Catalysed by anthranilate synthase component I: C0Z10_06825. Alternatively: Chorismate + L-Glutamine <=> Anthranilate + Pyruvate + L-Glutamate (R00986, EC 4.1.3.27). Catalysed by anthranilate synthase component I: C0Z10_06825.
(2) Anthranilate <=> N-(5-Phospho-D-ribosyl)anthranilate. N-(5-Phospho-D-ribosyl)anthranilate + Diphosphate <=> Anthranilate + 5-Phospho-alpha-D-ribose 1-diphosphate (R01073, EC 2.4.2.18). Catalysed by anthranilate phosphoribosyltransferase: trpD (C0Z10_08725).
(3) N-(5-Phospho-D-ribosyl)anthranilate <=> 1-(2-Carboxyphenylamino)-1-deoxy-D-ribulose 5-phosphate (R03509, EC 5.3.1.24). Catalysed by phosphoribosyl isomerase A: C0Z10_06740.
(4) 1-(2-Carboxyphenylamino)-1-deoxy-D-ribulose 5-phosphate <=> Indoleglycerol phosphate. 1-(2-Carboxyphenylamino)-1-deoxy-D-ribulose 5-phosphate <=> Indoleglycerol phosphate + CO2 + H2O (R03508, EC 4.1.1.48). Catalysed by indole-3-glycerol phosphate synthase: C0Z10_06810.
(5) Indoleglycerol phosphate <=> L-Tryptophan. L-Serine + Indoleglycerol phosphate <=> L-Tryptophan + D-Glyceraldehyde 3-phosphate + H2O (R02722, EC 4.2.1.20). Catalysed by tryptophan synthase alpha chain: C0Z10_06800; tryptophan synthase beta chain: trpB (C0Z10_06805).

## Reaction sequence 46
(1) UDP <=> dUDP. Reaction R02018 (C0Z10_07165), as in step 7 of reaction sequence 39.
(2) dUDP <=> dUTP. Reaction R02331 (C0Z10_08250), as in step 8 of reaction sequence 39.
(3) dUTP <=> dUMP. dUTP + H2O <=> dUMP + Diphosphate (R02100, EC 3.6.1.23). Catalysed by dUTP diphosphatase: C0Z10_07045.
(4) dUMP <=> dTMP. dUMP + 5,10-Methylenetetrahydrofolate <=> Dihydrofolate + dTMP (R02101, EC 2.1.1.45). Catalysed by thymidylate synthase: C0Z10_03905.
(5) dTMP <=> dTDP. ATP + dTMP <=> ADP + dTDP (R02094, EC 2.7.4.9). Catalysed by dTMP kinase: tmk (C0Z10_01715).
(6) dTDP <=> dTTP. ATP + dTDP <=> ADP + dTTP (R02093, EC 2.7.4.6). Catalysed by nucleoside-diphosphate kinase: C0Z10_08250.

## Reaction sequence 47 (genes listed for only part of it)
(1) Acetyl-CoA <=> Acetoacetyl-CoA. 2 Acetyl-CoA <=> CoA + Acetoacetyl-CoA (R00238, EC 2.3.1.9). Catalysed by acetyl-CoA C-acetyltransferase: C0Z10_12695.
(2) Acetoacetyl-CoA + Acetyl-CoA <=> (S)-3-Hydroxy-3-methylglutaryl-CoA. Reaction R01978.
(3) (S)-3-Hydroxy-3-methylglutaryl-CoA <=> (R)-Mevalonate. Reaction R02082.
(4) (R)-Mevalonate <=> (R)-5-Phosphomevalonate. ATP + (R)-Mevalonate <=> ADP + (R)-5-Phosphomevalonate (R02245, EC 2.7.1.36). Catalysed by mevalonate kinase: mvk (C0Z10_02640).
(5) (R)-5-Phosphomevalonate <=> (R)-5-Diphosphomevalonate. ATP + (R)-5-Phosphomevalonate <=> ADP + (R)-5-Diphosphomevalonate (R03245, EC 2.7.4.2). Catalysed by phosphomevalonate kinase: C0Z10_02630.
(6) (R)-5-Diphosphomevalonate <=> Isopentenyl diphosphate. ATP + (R)-5-Diphosphomevalonate <=> ADP + Orthophosphate + Isopentenyl diphosphate + CO2 (R01121, EC 4.1.1.33). Catalysed by diphosphomevalonate decarboxylase: mvaD (C0Z10_02635).
(7) Isopentenyl diphosphate <=> Dimethylallyl diphosphate. Reaction R01123 (C0Z10_00830, C0Z10_02625), as in step 8 of reaction sequence 8.

## Reaction sequence 48 (genes listed for only part of it)
(1) D-Glucose 1-phosphate <=> ADP-glucose. ATP + D-Glucose 1-phosphate <=> Diphosphate + ADP-glucose (R00948, EC 2.7.7.27). Catalysed by glucose-1-phosphate adenylyltransferase: glgC (C0Z10_09025).
(2) ADP-glucose <=> Amylose. Reaction R02421.
(3) Amylose <=> Starch (R02110, EC 2.4.1.18). Catalysed by 1,4-alpha-glucan branching enzyme: C0Z10_01160, C0Z10_06930.
(4) Starch <=> Maltodextrin. Reaction R11261.
(5) Maltodextrin <=> 1-alpha-D-[(1->4)-alpha-D-Glucosyl](n-1)-alpha-D-glucopyranoside (R01824, EC 5.4.99.15). Catalysed by (1->4)-alpha-D-glucan 1-alpha-D-glucosylmutase: treY (C0Z10_11215).
(6) 1-alpha-D-[(1->4)-alpha-D-Glucosyl](n-1)-alpha-D-glucopyranoside <=> alpha,alpha-Trehalose. 1-alpha-D-[(1->4)-alpha-D-Glucosyl](n-1)-alpha-D-glucopyranoside + H2O <=> alpha,alpha-Trehalose + Maltodextrin (R11256, EC 3.2.1.141). Catalysed by maltooligosyltrehalose trehalohydrolase: treZ (C0Z10_11225).

## Reaction sequence 49 (genes listed for only part of it)
(1) Acetyl-CoA <=> Malonyl-CoA. ATP + Acetyl-CoA + HCO3- <=> ADP + Orthophosphate + Malonyl-CoA (R00742, EC 6.4.1.2). Catalysed by acetyl-CoA/propionyl-CoA/long-chain acyl-CoA carboxylase, biotin carboxylase, biotin carboxyl carrier protein: C0Z10_03700.
(2) Malonyl-CoA <=> Malonyl-[acyl-carrier protein]. Malonyl-CoA + Acyl-carrier protein <=> CoA + Malonyl-[acyl-carrier protein] (R01626, EC 2.3.1.39). Catalysed by [acyl-carrier-protein] S-malonyltransferase: C0Z10_07340.
(3) From the substrate of step 1: Acetyl-CoA <=> Acetyl-[acyl-carrier protein]. Reaction R01624.
(4) Acetyl-[acyl-carrier protein] + Malonyl-[acyl-carrier protein] <=> Acetoacetyl-[acp]. Acetyl-[acyl-carrier protein] + Malonyl-[acyl-carrier protein] <=> Acetoacetyl-[acp] + CO2 + Acyl-carrier protein (R04355, EC 2.3.1.179). Catalysed by 3-oxoacyl-[acyl-carrier-protein] synthase II: C0Z10_07355.
Alternative to steps 3-4: Acetyl-CoA + Malonyl-[acyl-carrier protein] <=> Acetoacetyl-[acp]. Acetyl-CoA + Malonyl-[acyl-carrier protein] <=> Acetoacetyl-[acp] + CoA + CO2 (R10707, EC 2.3.1.180). Catalysed by 3-oxoacyl-[acyl-carrier-protein] synthase III: C0Z10_07345.

## Reaction sequence 50 (genes listed for only part of it)
(1) AMP <=> IMP. Reaction R00181.
(2) IMP <=> Inosine. IMP + H2O <=> Inosine + Orthophosphate (R01126, EC 3.1.3.5). Catalysed by 5'-nucleotidase: C0Z10_02655.
(3) From the substrate of step 1: AMP <=> Adenosine. AMP + H2O <=> Adenosine + Orthophosphate (R00183, EC 3.1.3.5). Catalysed by 5'-nucleotidase: C0Z10_02655.
(4) Adenosine <=> Inosine. Adenosine + H2O <=> Inosine + Ammonia (R01560, EC 3.5.4.4). Catalysed by adenosine deaminase: C0Z10_13230; purine-nucleoside/S-methyl-5'-thioadenosine phosphorylase / adenosine deaminase: C0Z10_08445.
(5) Inosine <=> Hypoxanthine. Inosine + Orthophosphate <=> Hypoxanthine + alpha-D-Ribose 1-phosphate (R01863, EC 2.4.2.1). Catalysed by purine-nucleoside phosphorylase: C0Z10_03690; purine-nucleoside/S-methyl-5'-thioadenosine phosphorylase / adenosine deaminase: C0Z10_08445.
(6) Hypoxanthine <=> Xanthine. Reaction R01768 or R01769.
(7) Xanthine <=> Urate. Reaction R02103 or R02107.

## Reaction sequence 51 (genes listed for only part of it)
(1) Glycine + NAD+ <=> ADP-5-ethyl-4-methylthiazole-2-carboxylate. Reaction R12026.
(2) ADP-5-ethyl-4-methylthiazole-2-carboxylate <=> 2-(2-Carboxy-4-methylthiazol-5-yl)ethyl phosphate. Reaction R10711.
(3) New starting compound: Aminoimidazole ribotide <=> 4-Amino-2-methyl-5-(phosphooxymethyl)pyrimidine. Aminoimidazole ribotide + S-Adenosyl-L-methionine <=> 4-Amino-2-methyl-5-(phosphooxymethyl)pyrimidine + 5'-Deoxyadenosine + L-Methionine + Formate + CO (R03472, EC 4.1.99.17). Catalysed by phosphomethylpyrimidine synthase: C0Z10_00520.
(4) 4-Amino-2-methyl-5-(phosphooxymethyl)pyrimidine <=> 4-Amino-5-hydroxymethyl-2-methylpyrimidine diphosphate. Reaction R04509 (thiD), as in step 3 of reaction sequence 25.
(5) 4-Amino-5-hydroxymethyl-2-methylpyrimidine diphosphate + 2-(2-Carboxy-4-methylthiazol-5-yl)ethyl phosphate <=> Thiamin monophosphate. 4-Amino-5-hydroxymethyl-2-methylpyrimidine diphosphate + 2-(2-Carboxy-4-methylthiazol-5-yl)ethyl phosphate <=> Thiamin monophosphate + Diphosphate + CO2 (R10712, EC 2.5.1.3). Catalysed by thiamine-phosphate pyrophosphorylase: thiE, C0Z10_12770.
(6) Thiamin monophosphate <=> Thiamin diphosphate. ATP + Thiamin monophosphate <=> ADP + Thiamin diphosphate (R00617, EC 2.7.4.16). Catalysed by thiamine-monophosphate kinase: C0Z10_05275.

## Reaction sequence 52
(1) Chorismate <=> Prephenate (R01715, EC 5.4.99.5). Catalysed by chorismate mutase: C0Z10_03470.
(2) Prephenate <=> Phenylpyruvate. Prephenate <=> Phenylpyruvate + H2O + CO2 (R01373, EC 4.2.1.51). Catalysed by prephenate dehydratase: C0Z10_01070.
(3) Phenylpyruvate <=> L-Phenylalanine. L-Phenylalanine + 2-Oxoglutarate <=> Phenylpyruvate + L-Glutamate (R00694, EC 2.6.1.9). Catalysed by histidinol-phosphate aminotransferase: hisC, C0Z10_06755.

## Reaction sequence 53
(1) Chorismate <=> Prephenate. Reaction R01715 (C0Z10_03470), as in step 1 of reaction sequence 52.
(2) Prephenate <=> 3-(4-Hydroxyphenyl)pyruvate. Prephenate + NAD+ <=> 3-(4-Hydroxyphenyl)pyruvate + CO2 + NADH + H+ (R01728, EC 1.3.1.12). Catalysed by prephenate dehydrogenase: C0Z10_06460.
(3) 3-(4-Hydroxyphenyl)pyruvate <=> L-Tyrosine. L-Tyrosine + 2-Oxoglutarate <=> 3-(4-Hydroxyphenyl)pyruvate + L-Glutamate (R00734, EC 2.6.1.9). Catalysed by histidinol-phosphate aminotransferase: hisC, C0Z10_06755.

## Reaction sequence 54
(1) Propanoyl-CoA <=> (S)-Methylmalonyl-CoA. ATP + Propanoyl-CoA + HCO3- <=> ADP + Orthophosphate + (S)-Methylmalonyl-CoA (R01859, EC 6.4.1.3). Catalysed by acetyl-CoA/propionyl-CoA/long-chain acyl-CoA carboxylase, biotin carboxylase, biotin carboxyl carrier protein: C0Z10_03700; propionyl-CoA/long-chain acyl-CoA carboxylase carboxyl transferase subunit: C0Z10_03740.
(2) (S)-Methylmalonyl-CoA <=> (R)-Methylmalonyl-CoA. (R)-Methylmalonyl-CoA <=> (S)-Methylmalonyl-CoA (R02765, EC 5.1.99.1). Catalysed by methylmalonyl-CoA/ethylmalonyl-CoA epimerase: mce (C0Z10_05890).
(3) (R)-Methylmalonyl-CoA <=> Succinyl-CoA (R00833, EC 5.4.99.2). Catalysed by methylmalonyl-CoA mutase: C0Z10_09275, mutA (C0Z10_09280).

## Reaction sequence 55 (genes listed for only part of it)
(1) Pyruvate <=> (R)-2-Methylmalate. Reaction R07399.
(2) (R)-2-Methylmalate <=> 2-Methylmaleate. (R)-2-Methylmalate <=> 2-Methylmaleate + H2O (R03896, EC 4.2.1.35). Catalysed by 3-isopropylmalate/(R)-2-methylmalate dehydratase large subunit: leuC; 3-isopropylmalate/(R)-2-methylmalate dehydratase small subunit: leuD.
(3) 2-Methylmaleate <=> D-erythro-3-Methylmalate. 2-Methylmaleate + H2O <=> D-erythro-3-Methylmalate (R03898, EC 4.2.1.35). Catalysed by 3-isopropylmalate/(R)-2-methylmalate dehydratase large subunit: leuC; 3-isopropylmalate/(R)-2-methylmalate dehydratase small subunit: leuD.
(4) D-erythro-3-Methylmalate <=> 2-Oxobutanoate. 2-Oxobutanoate + CO2 + NADH + H+ <=> D-erythro-3-Methylmalate + NAD+ (R00994, EC 1.1.1.85). Catalysed by 3-isopropylmalate dehydrogenase: C0Z10_05205.

## Reaction sequence 56 (genes listed for only part of it)
(1) D-Galactose <=> alpha-D-Galactose (R10619, EC 5.1.3.3). Catalysed by aldose 1-epimerase: C0Z10_07210.
(2) alpha-D-Galactose <=> alpha-D-Galactose 1-phosphate. ATP + alpha-D-Galactose <=> ADP + alpha-D-Galactose 1-phosphate (R01092, EC 2.7.1.6). Catalysed by galactokinase: galK (C0Z10_01120), C0Z10_02675.
(3) alpha-D-Galactose 1-phosphate + UDP-glucose <=> UDP-alpha-D-galactose + D-Glucose 1-phosphate. Reaction R00955.
(4) UDP-alpha-D-galactose <=> UDP-glucose. UDP-glucose <=> UDP-alpha-D-galactose (R00291, EC 5.1.3.2). Catalysed by UDP-glucose 4-epimerase: galE (C0Z10_00670).

## Reaction sequence 57 (genes listed for only part of it)
(1) L-Methionine <=> S-Adenosyl-L-methionine. Orthophosphate + Diphosphate + S-Adenosyl-L-methionine <=> ATP + L-Methionine + H2O (R00177, EC 2.5.1.6). Catalysed by S-adenosylmethionine synthetase: C0Z10_06530.
(2) S-Adenosyl-L-methionine <=> S-Adenosyl-L-homocysteine. Reaction R10404.
(3) S-Adenosyl-L-homocysteine <=> S-Ribosyl-L-homocysteine. S-Adenosyl-L-homocysteine + H2O <=> S-Ribosyl-L-homocysteine + Adenine (R00194, EC 3.2.2.9). Catalysed by adenosylhomocysteine nucleosidase: C0Z10_06000.
(4) S-Ribosyl-L-homocysteine <=> L-Homocysteine. S-Ribosyl-L-homocysteine <=> (S)-4,5-Dihydroxypentane-2,3-dione + L-Homocysteine (R01291, EC 4.4.1.21). Catalysed by S-ribosylhomocysteine lyase: C0Z10_00445.
(5) L-Homocysteine <=> L-Cystathionine. Reaction R10305.
(6) L-Cystathionine <=> L-Cysteine. Reaction R01001.

## Reaction sequence 58 (genes listed for only part of it)
(1) GMP <=> Guanosine. GMP + H2O <=> Guanosine + Orthophosphate (R01227, EC 3.1.3.5). Catalysed by 5'-nucleotidase: C0Z10_02655.
(2) Guanosine <=> Guanine. Guanosine + Orthophosphate <=> Guanine + alpha-D-Ribose 1-phosphate (R02147, EC 2.4.2.1). Catalysed by purine-nucleoside phosphorylase: C0Z10_03690; purine-nucleoside/S-methyl-5'-thioadenosine phosphorylase / adenosine deaminase: C0Z10_08445.
(3) Guanine <=> Xanthine. Reaction R01676.
(4) Xanthine <=> Urate. Reaction R02103 or R02107.

## Reaction sequence 59 (genes listed for only part of it)
(1) Lycopene <=> gamma-Carotene (R05341, EC 5.5.1.19). Catalysed by lycopene beta-cyclase: C0Z10_12395.
(2) gamma-Carotene <=> beta-Carotene (R03824, EC 5.5.1.19). Catalysed by lycopene beta-cyclase: C0Z10_12395.
(3) beta-Carotene => beta-Cryptoxanthin. Reaction R07558.
(4) beta-Cryptoxanthin => Zeaxanthin. Reaction R07559.

## Further reactions
Butyryl-[acp] + Malonyl-[acyl-carrier protein] <=> 3-Oxohexanoyl-[acp]. Butyryl-[acp] + Malonyl-[acyl-carrier protein] <=> 3-Oxohexanoyl-[acp] + CO2 + Acyl-carrier protein (R04952, EC 2.3.1.179). Catalysed by 3-oxoacyl-[acyl-carrier-protein] synthase II: C0Z10_07355.
Hexanoyl-[acp] + Malonyl-[acyl-carrier protein] <=> 3-Oxooctanoyl-[acp]. Hexanoyl-[acp] + Malonyl-[acyl-carrier protein] <=> 3-Oxooctanoyl-[acp] + CO2 + Acyl-carrier protein (R04957, EC 2.3.1.179). Catalysed by 3-oxoacyl-[acyl-carrier-protein] synthase II: C0Z10_07355.
Octanoyl-[acp] + Malonyl-[acyl-carrier protein] <=> 3-Oxodecanoyl-[acp]. Octanoyl-[acp] + Malonyl-[acyl-carrier protein] <=> 3-Oxodecanoyl-[acp] + CO2 + Acyl-carrier protein (R04960, EC 2.3.1.179). Catalysed by 3-oxoacyl-[acyl-carrier-protein] synthase II: C0Z10_07355.
Decanoyl-[acp] + Malonyl-[acyl-carrier protein] <=> 3-Oxododecanoyl-[acp]. Decanoyl-[acp] + Malonyl-[acyl-carrier protein] <=> 3-Oxododecanoyl-[acp] + CO2 + Acyl-carrier protein (R04963, EC 2.3.1.179). Catalysed by 3-oxoacyl-[acyl-carrier-protein] synthase II: C0Z10_07355.
Dodecanoyl-[acyl-carrier protein] + Malonyl-[acyl-carrier protein] <=> 3-Oxotetradecanoyl-[acp]. Dodecanoyl-[acyl-carrier protein] + Malonyl-[acyl-carrier protein] <=> 3-Oxotetradecanoyl-[acp] + CO2 + Acyl-carrier protein (R04726, EC 2.3.1.179). Catalysed by 3-oxoacyl-[acyl-carrier-protein] synthase II: C0Z10_07355.
Tetradecanoyl-[acp] + Malonyl-[acyl-carrier protein] <=> 3-Oxohexadecanoyl-[acp]. Tetradecanoyl-[acp] + Malonyl-[acyl-carrier protein] <=> 3-Oxohexadecanoyl-[acp] + CO2 + Acyl-carrier protein (R04968, EC 2.3.1.179). Catalysed by 3-oxoacyl-[acyl-carrier-protein] synthase II: C0Z10_07355.
3-Oxohexanoyl-CoA <=> Butanoyl-CoA + Acetyl-CoA. Acetyl-CoA + Butanoyl-CoA <=> CoA + 3-Oxohexanoyl-CoA (R01177, EC 2.3.1.9). Catalysed by acetyl-CoA C-acetyltransferase: C0Z10_12695.
Long-chain trans-2-enoyl-[acyl-carrier protein] => Long-chain acyl-[acyl-carrier protein]. Long-chain acyl-[acyl-carrier protein] + NAD+ <=> Long-chain trans-2-enoyl-[acyl-carrier protein] + NADH + H+ (R13261, EC 1.3.1.118). Catalysed by meromycolic acid enoyl-[acyl-carrier protein] reductase: C0Z10_04555.
Very-long-chain trans-2-enoyl-[acyl-carrier protein] => Very-long-chain acyl-[acyl-carrier protein]. Very-long-chain acyl-[acyl-carrier protein] + NAD+ <=> Very-long-chain trans-2-enoyl-[acyl-carrier protein] + NADH + H+ (R13265, EC 1.3.1.118). Catalysed by meromycolic acid enoyl-[acyl-carrier protein] reductase: C0Z10_04555.
Ultra-long-chain mono-unsaturated trans-2-enoyl-[acyl-carrier protein] <=> Ultra-long-chain mono-unsaturated acyl-[acyl-carrier protein]. Ultra-long-chain mono-unsaturated acyl-[acyl-carrier protein] + NAD+ <=> Ultra-long-chain mono-unsaturated trans-2-enoyl-[acyl-carrier protein] + NADH + H+ (R13269, EC 1.3.1.118). Catalysed by meromycolic acid enoyl-[acyl-carrier protein] reductase: C0Z10_04555.
Ultra-long-chain di-unsaturated trans-2-enoyl-[acyl-carrier protein] <=> Ultra-long-chain di-unsaturated acyl-[acyl-carrier protein]. Ultra-long-chain di-unsaturated acyl-[acyl-carrier protein] + NAD+ <=> Ultra-long-chain di-unsaturated trans-2-enoyl-[acyl-carrier protein] + NADH + H+ (R13273, EC 1.3.1.118). Catalysed by meromycolic acid enoyl-[acyl-carrier protein] reductase: C0Z10_04555.
Pyruvate <=> Phosphoenolpyruvate. ATP + Pyruvate + Orthophosphate <=> AMP + Phosphoenolpyruvate + Diphosphate (R00206, EC 2.7.9.1). Catalysed by pyruvate, orthophosphate dikinase: C0Z10_10765.
(2S)-Ethylmalonyl-CoA <=> (2R)-Ethylmalonyl-CoA (R09979, EC 5.1.99.1). Catalysed by methylmalonyl-CoA/ethylmalonyl-CoA epimerase: mce.

Name of this pathway: Metabolic pathways - Acidipropionibacterium jensenii
KEGG pathway aji01100
